A KEGG organism pathway
Organism: Chlamydia psittaci NJ1 (Prokaryotes > Bacteria > Chlamydiota > Chlamydia)
Derived from the reference map by orthology, which does not show that the pathway is active here.

Reaction sequence 1
1. IMP => Xanthosine 5'-phosphate. IMP + NAD+ + H2O <=> Xanthosine 5'-phosphate + NADH + H+ (R01130, EC 1.1.1.205). Catalysed by IMP dehydrogenase: B712_0618.
2. Xanthosine 5'-phosphate => GMP. ATP + Xanthosine 5'-phosphate + Ammonia <=> AMP + Diphosphate + GMP (R01230, EC 6.3.5.2). Catalysed by GMP synthase (glutamine-hydrolysing): guaA (B712_0617). Alternatively: ATP + Xanthosine 5'-phosphate + L-Glutamine + H2O <=> AMP + Diphosphate + GMP + L-Glutamate (R01231, EC 6.3.5.2). Catalysed by GMP synthase (glutamine-hydrolysing): guaA.
3. GMP <=> GDP. ATP + GMP <=> ADP + GDP (R00332, EC 2.7.4.8). Catalysed by guanylate kinase: gmk (B712_0700).
4. GDP <=> GTP. ATP + GDP <=> ADP + GTP (R00330, EC 2.7.4.6). Catalysed by nucleoside-diphosphate kinase: ndk (B712_0136).

Reaction sequence 2
1. ADP => dADP. dADP + Thioredoxin disulfide + H2O <=> Thioredoxin + ADP (R02017, EC 1.17.4.1). Catalysed by ribonucleoside-diphosphate reductase alpha chain: B712_0834; ribonucleoside-diphosphate reductase beta chain: B712_0833.
2. dADP <=> dATP. ATP + dADP <=> ADP + dATP (R01137, EC 2.7.4.6). Catalysed by nucleoside-diphosphate kinase: ndk.
3. New starting compound: GDP => dGDP. dGDP + Thioredoxin disulfide + H2O <=> GDP + Thioredoxin (R02019, EC 1.17.4.1). Catalysed by ribonucleoside-diphosphate reductase alpha chain: B712_0834; ribonucleoside-diphosphate reductase beta chain: B712_0833.
4. dGDP <=> dGTP. ATP + dGDP <=> ADP + dGTP (R01857, EC 2.7.4.6). Catalysed by nucleoside-diphosphate kinase: ndk.
5. New starting compound: CDP => dCDP. dCDP + Thioredoxin disulfide + H2O <=> Thioredoxin + CDP (R02024, EC 1.17.4.1). Catalysed by ribonucleoside-diphosphate reductase alpha chain: B712_0834; ribonucleoside-diphosphate reductase beta chain: B712_0833.
6. dCDP => dCTP. ATP + dCDP <=> ADP + dCTP (R02326, EC 2.7.4.6). Catalysed by nucleoside-diphosphate kinase: ndk.
7. New starting compound: UDP => dUDP. dUDP + Thioredoxin disulfide + H2O <=> Thioredoxin + UDP (R02018, EC 1.17.4.1). Catalysed by ribonucleoside-diphosphate reductase alpha chain: B712_0834; ribonucleoside-diphosphate reductase beta chain: B712_0833.
8. dUDP => dUTP. ATP + dUDP <=> ADP + dUTP (R02331, EC 2.7.4.6). Catalysed by nucleoside-diphosphate kinase: ndk.

Reaction sequence 3 (genes listed for only part of it)
1. AMP => IMP. Reaction R00181. No gene is listed for this step.
2. IMP => Inosine. IMP + H2O <=> Inosine + Orthophosphate (R01126, EC 3.1.3.5). Catalysed by 5'/3'-nucleotidase: surE (B712_0568).
3. From the substrate of step 1: AMP => Adenosine. AMP + H2O <=> Adenosine + Orthophosphate (R00183, EC 3.1.3.5). Catalysed by 5'/3'-nucleotidase: surE.
4. Adenosine => Inosine. Adenosine + H2O <=> Inosine + Ammonia (R01560, EC 3.5.4.4). Catalysed by purine-nucleoside/S-methyl-5'-thioadenosine phosphorylase / adenosine deaminase: B712_0461.
5. Inosine <=> Hypoxanthine. Inosine + Orthophosphate <=> Hypoxanthine + alpha-D-Ribose 1-phosphate (R01863, EC 2.4.2.1). Catalysed by purine-nucleoside/S-methyl-5'-thioadenosine phosphorylase / adenosine deaminase: B712_0461.
6. Hypoxanthine => Xanthine. Reaction R01768 or R01769. No gene is listed for this step.
7. Xanthine => Urate. Reaction R02103 or R02107. No gene is listed for this step.

Reaction sequence 4 (genes listed for only part of it)
1. IMP => N6-(1,2-Dicarboxyethyl)-AMP. Reaction R01135. No gene is listed for this step.
2. N6-(1,2-Dicarboxyethyl)-AMP => AMP. Reaction R01083. No gene is listed for this step.
3. AMP <=> ADP. ATP + AMP <=> 2 ADP (R00127, EC 2.7.4.3). Catalysed by adenylate kinase: B712_0584.
4. ADP <=> ATP. ATP + NDP <=> ADP + Nucleoside triphosphate (R00331, EC 2.7.4.6). Catalysed by nucleoside-diphosphate kinase: ndk.

Reaction sequence 5 (genes listed for only part of it)
1. GMP => Guanosine. GMP + H2O <=> Guanosine + Orthophosphate (R01227, EC 3.1.3.5). Catalysed by 5'/3'-nucleotidase: surE.
2. Guanosine <=> Guanine. Guanosine + Orthophosphate <=> Guanine + alpha-D-Ribose 1-phosphate (R02147, EC 2.4.2.1). Catalysed by purine-nucleoside/S-methyl-5'-thioadenosine phosphorylase / adenosine deaminase: B712_0461.
3. Guanine => Xanthine. Reaction R01676. No gene is listed for this step.
4. Xanthine => Urate. Reaction R02103 or R02107. No gene is listed for this step.

Further reactions
- AMP => Adenine. AMP + H2O <=> Adenine + D-Ribose 5-phosphate (R00182, EC 3.2.2.4). Catalysed by AMP nucleosidase: B712_0932.
- dAMP <=> dADP. ATP + dAMP <=> ADP + dADP (R01547, EC 2.7.4.3). Catalysed by adenylate kinase: B712_0584.
- dAMP <=> Deoxyadenosine. dAMP + H2O <=> Deoxyadenosine + Orthophosphate (R02088, EC 3.1.3.5). Catalysed by 5'/3'-nucleotidase: surE.
- Adenosine <=> Adenine. Adenosine + Orthophosphate <=> Adenine + alpha-D-Ribose 1-phosphate (R01561, EC 2.4.2.1). Catalysed by purine-nucleoside/S-methyl-5'-thioadenosine phosphorylase / adenosine deaminase: B712_0461.
- Xanthosine 5'-phosphate => Xanthosine. Xanthosine 5'-phosphate + H2O <=> Xanthosine + Orthophosphate (R02719, EC 3.1.3.5). Catalysed by 5'/3'-nucleotidase: surE.
- dGTP => dGMP. dGTP + H2O <=> dGMP + Diphosphate (R01855, EC 3.6.1.-). Catalysed by XTP/dITP diphosphohydrolase: rdgB (B712_1054).
- dGMP <=> Deoxyguanosine. dGMP + H2O <=> Deoxyguanosine + Orthophosphate (R01968, EC 3.1.3.5). Catalysed by 5'/3'-nucleotidase: surE.
- dGMP <=> dGDP. ATP + dGMP <=> ADP + dGDP (R02090, EC 2.7.4.8). Catalysed by guanylate kinase: gmk.
- dZMP => dZDP. dZMP + ATP <=> dZDP + ADP (R12852, EC 2.7.4.8). Catalysed by guanylate kinase: gmk.
- dZDP => dZTP. dZDP + ATP <=> dZTP + ADP (R12853, EC 2.7.4.6). Catalysed by nucleoside-diphosphate kinase: ndk.
- IDP <=> ITP. ATP + IDP <=> ADP + ITP (R00722, EC 2.7.4.6). Catalysed by nucleoside-diphosphate kinase: ndk.
- ITP => IMP. ITP + H2O <=> IMP + Diphosphate (R00720, EC 3.6.1.66). Catalysed by XTP/dITP diphosphohydrolase: rdgB.
- XTP => Xanthosine 5'-phosphate. XTP + H2O <=> Xanthosine 5'-phosphate + Diphosphate (R02720, EC 3.6.1.66). Catalysed by XTP/dITP diphosphohydrolase: rdgB.
- dIDP <=> dITP. ATP + dIDP <=> ADP + dITP (R03530, EC 2.7.4.6). Catalysed by nucleoside-diphosphate kinase: ndk.
- dITP => 2'-Deoxyinosine 5'-phosphate. dITP + H2O <=> 2'-Deoxyinosine 5'-phosphate + Diphosphate (R03531, EC 3.6.1.66). Catalysed by XTP/dITP diphosphohydrolase: rdgB.
- 3'-AMP => Adenosine. 3'-AMP + H2O <=> Adenosine + Orthophosphate (R01562, EC 3.1.3.6). Catalysed by 5'/3'-nucleotidase: surE.
- Guanosine 3'-phosphate => Guanosine. Guanosine 3'-phosphate + H2O <=> Guanosine + Orthophosphate (R02148, EC 3.1.3.6). Catalysed by 5'/3'-nucleotidase: surE.

The pathway described above: Purine metabolism - Chlamydia psittaci NJ1
KEGG pathway cpsn00230
Class: Metabolism > Nucleotide metabolism

Modules complete in this genome
- Guanine ribonucleotide biosynthesis, IMP => GDP,GTP (M00050)
- Deoxyribonucleotide biosynthesis, ADP/GDP/CDP/UDP => dATP/dGTP/dCTP/dUTP (M00053)
